One subsystem of GCF_964249565.1 (pascalaldo/bigg_models_data), a genome-scale metabolic model of an organism or community that the file does not name: 13 reactions and 16 genes.
The model file names no subsystems; reactions are grouped by the subsystem or pathway that their identifiers have in BiGG, VMH, KEGG or MetaCyc, so a group may be only a fragment of its pathway.

- H2O + Thiamin -> 4-Amino-5-hydroxymethyl-2-methylpyrimidine + 4-Methyl-5-(2-hydroxyethyl)-thiazole + H+ in the cytosol. Aminopyrimidine aminohydrolase, no gene assigned.
- ATP + GTP -> AMP + Guanosine 3'-diphosphate 5'-triphosphate + H+ in the cytosol. ATP:GTP 3'-diphosphotransferase (EC 2.7.6.5), encoded by CLOINNGCF_964249565_02350. Rhea 22088, 22089; KEGG R00429; MetaNetX MNXR100457.
- ATP + NAD+ -> ADP + NADP+ + H+ in the cytosol. NAD kinase, encoded by CLOINNGCF_964249565_13910.
- Nicotinate D-ribonucleoside + Phosphate <-> Nicotinate + Alpha-D-Ribose 1-phosphate + H+ in the cytosol. Nucleotide phosphatase, encoded by CLOINNGCF_964249565_20200.
- Phosphate + N Ribosylnicotinamide <-> Nicotinamide + Alpha-D-Ribose 1-phosphate + H+ in the cytosol. Purine-nucleoside phosphorylase, encoded by CLOINNGCF_964249565_20200.
- D-4'-Phosphopantothenate + CTP + L-Cysteine -> N-((R)-4-Phosphopantothenoyl)-L-cysteine + CMP + Diphosphate + H+ in the cytosol. Phosphopantothenate-cysteine ligase, encoded by CLOINNGCF_964249565_00635.
- Fe2+ + Staphyloferrin A <-> Iron bound extracellular staphyloferrin A in the extracellular space. Staphyloferrin A Mediated Iron Acquisition, encoded by CLOINNGCF_964249565_07395.
- Fe2+ + Staphyloferrin B <-> Iron bound extracellular staphyloferrin B in the extracellular space. Staphyloferrin B Mediated Iron Acquisition, encoded by CLOINNGCF_964249565_07395.
- Hydrogen peroxide + Reduced thioredoxin -> 2 H2O + Oxidized thioredoxin in the cytosol. Hydrogen peroxide reductase (thioredoxin) (EC 1.11.1.15, 1.11.1.16), encoded by CLOINNGCF_964249565_02940 or CLOINNGCF_964249565_10780 or CLOINNGCF_964249565_16345 or CLOINNGCF_964249565_18010 or CLOINNGCF_964249565_18210 or (CLOINNGCF_964249565_02940 and CLOINNGCF_964249565_10780) or (CLOINNGCF_964249565_05160 and CLOINNGCF_964249565_10780) or (CLOINNGCF_964249565_07325 and CLOINNGCF_964249565_16345) or (CLOINNGCF_964249565_09150 and CLOINNGCF_964249565_10780) or (CLOINNGCF_964249565_10780 and CLOINNGCF_964249565_18210). MetaNetX MNXR104815.
- ATP + L-Cysteine + 1-deoxy-D-xylulose 5-phosphate + L-Tyrosine -> 4-Hydroxy-benzyl alcohol + 4-Methyl-5-(2-phosphoethyl)-thiazole + L-Alanine + AMP + CO2 + H2O + Diphosphate + H+ in the cytosol. Thiazole phosphate synthesis, encoded by CLOINNGCF_964249565_07055.
- ATP + Thiamin -> AMP + Thiamine diphosphate + H+ in the cytosol. Thiamine diphosphokinase, encoded by CLOINNGCF_964249565_09540.
- N-Lipoyl gcvh-L protein + NAD+ -> N-Lipoyl ADP-ribose gcvh-L protein + Nicotinamide in the cytosol. GcvH-L complex ADP ribosylation, no gene assigned.
- N-Lipoyl ADP-ribose gcvh-L protein + H2O -> ADPribose + N-Lipoyl gcvh-L protein + H+ in the cytosol. GcvH-L complex reverse ADP ribosylation, encoded by CLOINNGCF_964249565_14520.

Genes: CLOINNGCF_964249565_14520, CLOINNGCF_964249565_02350, CLOINNGCF_964249565_13910, CLOINNGCF_964249565_20200, CLOINNGCF_964249565_00635, CLOINNGCF_964249565_07395, CLOINNGCF_964249565_02940, CLOINNGCF_964249565_10780, CLOINNGCF_964249565_16345, CLOINNGCF_964249565_18010, CLOINNGCF_964249565_18210, CLOINNGCF_964249565_05160, CLOINNGCF_964249565_07325, CLOINNGCF_964249565_09150, CLOINNGCF_964249565_07055, CLOINNGCF_964249565_09540

Subsystem: Cofactor and Prosthetic Group Metabolism